Ascorbate and aldarate metabolism in Polaromonas sp. (strain JS666 / ATCC BAA-500)
Subsystem of Path2Models BMID000000141774, a genome-scale metabolic model of Polaromonas sp. (strain JS666 / ATCC BAA-500). It holds 14 reactions and 28 genes.
The model assigns no subsystems; reactions are grouped by the KEGG pathway of their KEGG reaction, so a group may be only a fragment of its pathway. Arrows are two-way because the pipeline did not curate directions.

1. R07671 (MNXR60472_i), EC 2.7.1.69
   ascorbate + Protein N(pi)-phospho-L-histidine <-> Protein histidine + L-ascorbate-6-phosphate  (intracellular)
   Genes: Bpro_0297

2. L-galactose:NAD+ 1-oxidoreductase (MNXR26808_i), EC 1.1.1.122, 1.1.1.316
   H(+) + NADH(2-) + L-galactono-1,4-lactone <-> L-galactopyranose + NAD(+)  (intracellular)
   Genes: Bpro_2212

3. D-Glucuronolactone:NAD+ oxidoreductase (MNXR31570_i), EC 1.2.1.3
   3 H(+) + NADH(2-) + D-glucarate <-> D-glucurono-6,3-lactone + 2 H2O + NAD(+)  (intracellular)
   Genes: Bpro_2290 or Bpro_2844 or Bpro_3221 or Bpro_3422 or Bpro_3952 or Bpro_4570 or Bpro_5303

4. R03277 (MNXR6097_i), EC 4.1.2.20
   pyruvate + 2-hydroxy-3-oxopropanoate <-> 2-dehydro-3-deoxy-D-glucarate(2-)  (intracellular)
   Genes: Bpro_3103 or MetaCyc_GHI4_1691_MONOMER or MetaCyc_GHI4_2196_MONOMER or MetaCyc_GHI4_3824_MONOMER or MetaCyc_GHI4_4297_MONOMER or MetaCyc_GHI4_5499_MONOMER

5. D-glucarate hydro-lyase (MNXR17798_i), EC 4.2.1.40
   H2O + 2-dehydro-3-deoxy-D-glucarate(2-) <-> D-glucarate  (intracellular)
   Genes: Bpro_3421

6. D-Glucarate hydro-lyase (MNXR2675_i), EC 4.2.1.40
   H2O + 5-dehydro-4-deoxy-D-glucarate(2-) <-> D-glucarate  (intracellular)
   Genes: Bpro_3421 or MetaCyc_GHI4_4141_MONOMER

7. 5-Dehydro-4-deoxy-D-glucarate tartronate-semialdehyde-lyase (MNXR2674_i), EC 4.1.2.20
   pyruvate + 2-hydroxy-3-oxopropanoate <-> 5-dehydro-4-deoxy-D-glucarate(2-)  (intracellular)
   Genes: Bpro_3103 or MetaCyc_GHI4_1691_MONOMER or MetaCyc_GHI4_2196_MONOMER or MetaCyc_GHI4_3824_MONOMER or MetaCyc_GHI4_4297_MONOMER or MetaCyc_GHI4_5499_MONOMER

8. galactarate hydro-lyase (5-dehydro-4-deoxy-D-glucarate-forming) (MNXR2498_i), EC 4.2.1.42
   H2O + 5-dehydro-4-deoxy-D-glucarate(2-) <-> D-galactarate  (intracellular)
   Genes: Bpro_3104 or MetaCyc_GHI4_3825_MONOMER

9. 5-Dehydro-4-deoxy-D-glucarate hydro-lyase (decarboxylating) (MNXR7639_i), EC 4.2.1.41
   H(+) + 5-dehydro-4-deoxy-D-glucarate(2-) <-> CO(2) + H2O + 2,5-dioxopentanoate  (intracellular)
   Genes: Bpro_3419 or MetaCyc_GHI4_4139_MONOMER

10. 2,5-dioxopentanoate:NADP+ 5-oxidoreductase (MNXR5727_i), EC 1.2.1.-, 1.2.1.26, 1.2.1.3
   H2O + NADP(+) + 2,5-dioxopentanoate <-> 2 H(+) + 2-oxoglutarate + NADPH  (intracellular)
   Genes: Bpro_2290 or Bpro_2844 or Bpro_3221 or Bpro_3422 or Bpro_3952 or Bpro_4570 or Bpro_5303 or MetaCyc_GHI4_807_MONOMER

11. 2-Dehydro-3-deoxy-L-arabinonate hydro-lyase (MNXR7131_i), EC 4.2.1.43
   H2O + 2,5-dioxopentanoate <-> 2-dehydro-3-deoxy-L-arabinonate  (intracellular)
   Genes: MetaCyc_GHI4_3558_MONOMER

12. L-Arabinonate hydro-lyase (MNXR7632_i), EC 4.2.1.25
   L-arabinonate <-> 2-dehydro-3-deoxy-L-arabinonate + H2O  (intracellular)
   Genes: MetaCyc_GHI4_3018_MONOMER

13. L-Gulono-1,4-lactone lactonohydrolase (MNXR5652_i), EC 3.1.1.17, 3.1.1.25
   H2O + L-gulono-1,4-lactone <-> H(+) + L-gulonate  (intracellular)
   Genes: Bpro_4512 or MetaCyc_GHI4_907_MONOMER or MetaCyc_GHI4_3829_MONOMER or MetaCyc_GHI4_5230_MONOMER

14. L-Arabinono-1,4-lactone lactonohydrolase (MNXR6260_i), EC 3.1.1.15
   H(+) + L-arabinonate <-> L-arabinono-1,4-lactone + H2O  (intracellular)

Genes: Bpro_2290, Bpro_2844, Bpro_3221, Bpro_3422, Bpro_3952, Bpro_4570, Bpro_5303, MetaCyc_GHI4_807_MONOMER, Bpro_0297, Bpro_2212, Bpro_3103, MetaCyc_GHI4_1691_MONOMER, MetaCyc_GHI4_2196_MONOMER, MetaCyc_GHI4_3824_MONOMER, MetaCyc_GHI4_4297_MONOMER, MetaCyc_GHI4_5499_MONOMER, Bpro_3421, MetaCyc_GHI4_4141_MONOMER, Bpro_3104, MetaCyc_GHI4_3825_MONOMER, Bpro_3419, MetaCyc_GHI4_4139_MONOMER, Bpro_4512, MetaCyc_GHI4_907_MONOMER, MetaCyc_GHI4_3829_MONOMER, MetaCyc_GHI4_5230_MONOMER, MetaCyc_GHI4_3558_MONOMER, MetaCyc_GHI4_3018_MONOMER